One subsystem of Path2Models BMID000000142347, a genome-scale metabolic model of Aequorivita sublithincola (strain DSM 14238 / LMG 21431 / ACAM 643 / 9-3): 2 reactions and 2 genes.
The model assigns no subsystems; reactions are grouped by the KEGG pathway of their KEGG reaction, so a group may be only a fragment of its pathway. Arrows are two-way because the pipeline did not curate directions.

- H2O + hydrogen phosphonatoacetate(2-) <=> H(+) + acetate + phosphate in the intracellular. Phosphonoacetate phosphonohydrolase (EC 3.11.1.2), encoded by Aeqsu_0790. KEGG R00318.
- kegg_C20440 + H2O <=> alpha-D-ribose 1,5-bisphosphate in the intracellular. alpha-D-Ribose-1,2-cyclic-phosphate-5-phosphate + H2O <=> D-Ribose 1,5-bisphosphate (EC 3.1.4.55), encoded by Aeqsu_2799. KEGG R10205.

Genes: Aeqsu_0790, Aeqsu_2799

Subsystem: Phosphonate and phosphinate metabolism